A KEGG organism pathway
Organism: Hymenobacter cellulosivorans (Prokaryotes > Bacteria > Bacteroidota > Hymenobacter)
The steps and any description are KEGG's general ones. This genome's genes are matched to them by orthology.
Only part of this genome's gene assignments is listed here.

Reaction sequence 1
Step 1: ADP => dADP. dADP + Thioredoxin disulfide + H2O <=> Thioredoxin + ADP (R02017, EC 1.17.4.1). Catalysed by ribonucleoside-diphosphate reductase alpha chain: MUN80_04245; ribonucleoside-diphosphate reductase beta chain: MUN80_04225.
Step 2: dADP <=> dATP. ATP + dADP <=> ADP + dATP (R01137, EC 2.7.4.6). Catalysed by nucleoside-diphosphate kinase: MUN80_08035.
Step 3: New starting compound: GDP => dGDP. dGDP + Thioredoxin disulfide + H2O <=> GDP + Thioredoxin (R02019, EC 1.17.4.1). Catalysed by ribonucleoside-diphosphate reductase alpha chain: MUN80_04245; ribonucleoside-diphosphate reductase beta chain: MUN80_04225.
Step 4: dGDP <=> dGTP. ATP + dGDP <=> ADP + dGTP (R01857, EC 2.7.4.6). Catalysed by nucleoside-diphosphate kinase: MUN80_08035.
Step 5: New starting compound: CDP => dCDP. dCDP + Thioredoxin disulfide + H2O <=> Thioredoxin + CDP (R02024, EC 1.17.4.1). Catalysed by ribonucleoside-diphosphate reductase alpha chain: MUN80_04245; ribonucleoside-diphosphate reductase beta chain: MUN80_04225.
Step 6: dCDP <=> dCTP. ATP + dCDP <=> ADP + dCTP (R02326, EC 2.7.4.6). Catalysed by nucleoside-diphosphate kinase: MUN80_08035.
Step 7: New starting compound: UDP <=> dUDP. dUDP + Thioredoxin disulfide + H2O <=> Thioredoxin + UDP (R02018, EC 1.17.4.1). Catalysed by ribonucleoside-diphosphate reductase alpha chain: MUN80_04245; ribonucleoside-diphosphate reductase beta chain: MUN80_04225.
Step 8: dUDP <=> dUTP. ATP + dUDP <=> ADP + dUTP (R02331, EC 2.7.4.6). Catalysed by nucleoside-diphosphate kinase: MUN80_08035.

Reaction sequence 2
Step 1: IMP => Xanthosine 5'-phosphate. IMP + NAD+ + H2O <=> Xanthosine 5'-phosphate + NADH + H+ (R01130, EC 1.1.1.205). Catalysed by IMP dehydrogenase: guaB (MUN80_00390).
Step 2: Xanthosine 5'-phosphate => GMP. ATP + Xanthosine 5'-phosphate + Ammonia <=> AMP + Diphosphate + GMP (R01230, EC 6.3.5.2). Catalysed by GMP synthase (glutamine-hydrolysing): guaA (MUN80_14925). Alternatively: ATP + Xanthosine 5'-phosphate + L-Glutamine + H2O <=> AMP + Diphosphate + GMP + L-Glutamate (R01231, EC 6.3.5.2). Catalysed by GMP synthase (glutamine-hydrolysing): guaA.
Step 3: GMP <=> GDP. ATP + GMP <=> ADP + GDP (R00332, EC 2.7.4.8). Catalysed by guanylate kinase: gmk (MUN80_01125).
Step 4: GDP <=> GTP. ATP + GDP <=> ADP + GTP (R00330, EC 2.7.4.6). Catalysed by nucleoside-diphosphate kinase: MUN80_08035.

Reaction sequence 3
Step 1: UMP <=> UDP. ATP + UMP <=> ADP + UDP (R00158, EC 2.7.4.22). Catalysed by uridylate kinase: pyrH (MUN80_01110).
Step 2: UDP <=> UTP. ATP + UDP <=> ADP + UTP (R00156, EC 2.7.4.6). Catalysed by nucleoside-diphosphate kinase: MUN80_08035.
Step 3: UTP => CTP. ATP + UTP + Ammonia <=> ADP + Orthophosphate + CTP (R00571, EC 6.3.4.2). Catalysed by CTP synthase: MUN80_23560. Alternatively: ATP + UTP + L-Glutamine + H2O <=> ADP + Orthophosphate + CTP + L-Glutamate (R00573, EC 6.3.4.2). Catalysed by CTP synthase: MUN80_23560.
Step 4: CTP <=> CDP. ATP + CDP <=> ADP + CTP (R00570, EC 2.7.4.6). Catalysed by nucleoside-diphosphate kinase: MUN80_08035.

Reaction sequence 4
Step 1: IMP => N6-(1,2-Dicarboxyethyl)-AMP. GTP + IMP + L-Aspartate <=> GDP + Orthophosphate + N6-(1,2-Dicarboxyethyl)-AMP (R01135, EC 6.3.4.4). Catalysed by adenylosuccinate synthase: MUN80_23125.
Step 2: N6-(1,2-Dicarboxyethyl)-AMP => AMP. N6-(1,2-Dicarboxyethyl)-AMP <=> Fumarate + AMP (R01083, EC 4.3.2.2). Catalysed by adenylosuccinate lyase: purB (MUN80_23050).
Step 3: AMP <=> ADP. ATP + AMP <=> 2 ADP (R00127, EC 2.7.4.3). Catalysed by adenylate kinase: MUN80_10635.
Step 4: ADP <=> ATP. ATP + NDP <=> ADP + Nucleoside triphosphate (R00331, EC 2.7.4.6). Catalysed by nucleoside-diphosphate kinase: MUN80_08035.

Reaction sequence 5
Step 1: GMP => Guanosine. GMP + H2O <=> Guanosine + Orthophosphate (R01227, EC 3.1.3.5). Catalysed by 5'-nucleotidase: MUN80_24465; 5'/3'-nucleotidase: surE (MUN80_17095).
Step 2: Guanosine <=> Guanine. Guanosine + Orthophosphate <=> Guanine + alpha-D-Ribose 1-phosphate (R02147, EC 2.4.2.1). Catalysed by purine-nucleoside phosphorylase: MUN80_11905.
Step 3: Guanine => Xanthine. Guanine + H2O <=> Xanthine + Ammonia (R01676, EC 3.5.4.3). Catalysed by guanine deaminase: MUN80_15090.
Step 4: Xanthine => Urate. Xanthine + NAD+ + H2O <=> Urate + NADH + H+ (R02103, EC 1.17.1.4). Catalysed by xanthine dehydrogenase YagR molybdenum-binding subunit: MUN80_08485, MUN80_21930; xanthine dehydrogenase YagS FAD-binding subunit: MUN80_08480, MUN80_21935; xanthine dehydrogenase small subunit: MUN80_10395; xanthine dehydrogenase large subunit: MUN80_10390; xanthine dehydrogenase YagT iron-sulfur-binding subunit: MUN80_08475, MUN80_21940.

Reaction sequence 6 (genes listed for only part of it)
Step 1: UDP <=> dUDP. Reaction R02018 (MUN80_04245, MUN80_04225), as in step 7 of reaction sequence 1.
Step 2: dUDP <=> dUTP. Reaction R02331 (MUN80_08035), as in step 8 of reaction sequence 1.
Step 3: dUTP => dUMP. dUTP + H2O <=> dUMP + Diphosphate (R02100, EC 3.6.1.23). Catalysed by dUTP diphosphatase: dut (MUN80_01695).
Step 4: dUMP => dTMP. dUMP + 5,10-Methylenetetrahydrofolate <=> Dihydrofolate + dTMP (R02101, EC 2.1.1.45). Catalysed by thymidylate synthase: MUN80_18890.
Step 5: dTMP => dTDP. Reaction R02094.
Step 6: dTDP <=> dTTP. ATP + dTDP <=> ADP + dTTP (R02093, EC 2.7.4.6). Catalysed by nucleoside-diphosphate kinase: MUN80_08035.

Reaction sequence 7 (genes listed for only part of it)
Step 1: AMP => IMP. Reaction R00181.
Step 2: IMP => Inosine. IMP + H2O <=> Inosine + Orthophosphate (R01126, EC 3.1.3.5). Catalysed by 5'-nucleotidase: MUN80_24465; 5'/3'-nucleotidase: surE.
Step 3: From the substrate of step 1: AMP => Adenosine. AMP + H2O <=> Adenosine + Orthophosphate (R00183, EC 3.1.3.5). Catalysed by 5'-nucleotidase: MUN80_24465; 5'/3'-nucleotidase: surE.
Step 4: Adenosine => Inosine. Reaction R01560.
Step 5: Inosine <=> Hypoxanthine. Inosine + Orthophosphate <=> Hypoxanthine + alpha-D-Ribose 1-phosphate (R01863, EC 2.4.2.1). Catalysed by purine-nucleoside phosphorylase: MUN80_11905.
Step 6: Hypoxanthine => Xanthine. Hypoxanthine + NAD+ + H2O <=> Xanthine + NADH + H+ (R01768, EC 1.17.1.4). Catalysed by xanthine dehydrogenase YagR molybdenum-binding subunit: MUN80_08485, MUN80_21930; xanthine dehydrogenase YagS FAD-binding subunit: MUN80_08480, MUN80_21935; xanthine dehydrogenase small subunit: MUN80_10395; xanthine dehydrogenase large subunit: MUN80_10390; xanthine dehydrogenase YagT iron-sulfur-binding subunit: MUN80_08475, MUN80_21940.
Step 7: Xanthine => Urate. Reaction R02103 (MUN80_08485, MUN80_21930, MUN80_08480, MUN80_21935, MUN80_10395, MUN80_10390, MUN80_08475, MUN80_21940), as in step 4 of reaction sequence 5.

Further reactions
- AMP => Adenine. AMP + H2O <=> Adenine + D-Ribose 5-phosphate (R00182, EC 3.2.2.4). Catalysed by AMP nucleosidase: MUN80_14505.
- Adenine => Hypoxanthine. Adenine + H2O <=> Hypoxanthine + Ammonia (R01244, EC 3.5.4.2). Catalysed by adenine deaminase: ade (MUN80_09415).
- Hypoxanthine => IMP. IMP + Diphosphate <=> Hypoxanthine + 5-Phospho-alpha-D-ribose 1-diphosphate (R01132, EC 2.4.2.8). Catalysed by hypoxanthine phosphoribosyltransferase: hpt (MUN80_10630).
- dGMP => Deoxyguanosine. dGMP + H2O <=> Deoxyguanosine + Orthophosphate (R01968, EC 3.1.3.5). Catalysed by 5'-nucleotidase: MUN80_24465; 5'/3'-nucleotidase: surE.
- Deoxyguanosine <=> Guanine. Deoxyguanosine + Orthophosphate <=> Guanine + 2-Deoxy-D-ribose 1-phosphate (R01969, EC 2.4.2.1). Catalysed by purine-nucleoside phosphorylase: MUN80_11905.
- Guanine => GMP. GMP + Diphosphate <=> Guanine + 5-Phospho-alpha-D-ribose 1-diphosphate (R01229, EC 2.4.2.8). Catalysed by hypoxanthine phosphoribosyltransferase: hpt.
- dGMP <=> dGDP. ATP + dGMP <=> ADP + dGDP (R02090, EC 2.7.4.8). Catalysed by guanylate kinase: gmk.
- Cytosine => Uracil. Cytosine + H2O <=> Uracil + Ammonia (R00974, EC 3.5.4.1). Catalysed by cytosine/creatinine deaminase: MUN80_19630.
- Uracil => UMP. UMP + Diphosphate <=> Uracil + 5-Phospho-alpha-D-ribose 1-diphosphate (R00966, EC 2.4.2.9). Catalysed by uracil phosphoribosyltransferase: upp (MUN80_07650).
- UMP => Uridine. UMP + H2O <=> Uridine + Orthophosphate (R00963, EC 3.1.3.5). Catalysed by 5'-nucleotidase: MUN80_24465; 5'/3'-nucleotidase: surE.
- Uridine => UMP. ATP + Uridine <=> ADP + UMP (R00964, EC 2.7.1.48). Catalysed by uridine kinase: MUN80_00180.
- Uridine => UMP. GTP + Uridine <=> GDP + UMP (R00968, EC 2.7.1.48). Catalysed by uridine kinase: MUN80_00180.
- Uridine <=> Uracil. Uridine + Orthophosphate <=> Uracil + alpha-D-Ribose 1-phosphate (R01876, EC 2.4.2.3). Catalysed by uridine phosphorylase: MUN80_16670.
- CMP => Cytidine. CMP + H2O <=> Cytidine + Orthophosphate (R00511, EC 3.1.3.5). Catalysed by 5'-nucleotidase: MUN80_24465; 5'/3'-nucleotidase: surE.
- Cytidine => CMP. ATP + Cytidine <=> ADP + CMP (R00513, EC 2.7.1.48). Catalysed by uridine kinase: MUN80_00180.
- CMP <=> CDP. ATP + CMP <=> ADP + CDP (R00512, EC 2.7.4.25). Catalysed by CMP/dCMP kinase: cmk (MUN80_09430).
- Cytidine => CMP. GTP + Cytidine <=> GDP + CMP (R00517, EC 2.7.1.48). Catalysed by uridine kinase: MUN80_00180.
- Cytidine => Uridine. Cytidine + H2O <=> Uridine + Ammonia (R01878, EC 3.5.4.5). Catalysed by cytidine deaminase: MUN80_16560.
- dUMP => Deoxyuridine. dUMP + H2O <=> Deoxyuridine + Orthophosphate (R02102, EC 3.1.3.5). Catalysed by 5'-nucleotidase: MUN80_24465; 5'/3'-nucleotidase: surE.
- Deoxyuridine => dUMP. ATP + Deoxyuridine <=> ADP + dUMP (R02099, EC 2.7.1.21). Catalysed by thymidine kinase: MUN80_07995.
- dCMP => Deoxycytidine. dCMP + H2O <=> Deoxycytidine + Orthophosphate (R01664, EC 3.1.3.5). Catalysed by 5'-nucleotidase: MUN80_24465; 5'/3'-nucleotidase: surE.
- Deoxycytidine => dCMP. ATP + Deoxycytidine <=> ADP + dCMP (R01666, EC 2.7.1.74). Catalysed by deoxyadenosine/deoxycytidine kinase: MUN80_11455.
- dCMP <=> dCDP. ATP + dCMP <=> ADP + dCDP (R01665, EC 2.7.4.25). Catalysed by CMP/dCMP kinase: cmk.
- Deoxycytidine => Deoxyuridine. Deoxycytidine + H2O <=> Deoxyuridine + Ammonia (R02485, EC 3.5.4.5). Catalysed by cytidine deaminase: MUN80_16560.
- dCTP => dUTP. dCTP + H2O <=> dUTP + Ammonia (R02325, EC 3.5.4.13). Catalysed by dCTP deaminase: dcd (MUN80_14880).
- dTMP => Thymidine. dTMP + H2O <=> Thymidine + Orthophosphate (R01569, EC 3.1.3.5). Catalysed by 5'-nucleotidase: MUN80_24465; 5'/3'-nucleotidase: surE.
- Thymidine => dTMP. ATP + Thymidine <=> ADP + dTMP (R01567, EC 2.7.1.21). Catalysed by thymidine kinase: MUN80_07995.
- Adenosine <=> Adenine. Adenosine + Orthophosphate <=> Adenine + alpha-D-Ribose 1-phosphate (R01561, EC 2.4.2.1). Catalysed by purine-nucleoside phosphorylase: MUN80_11905.
- Xanthine => Xanthosine 5'-phosphate. Xanthosine 5'-phosphate + Diphosphate <=> Xanthine + 5-Phospho-alpha-D-ribose 1-diphosphate (R02142, EC 2.4.2.8). Catalysed by hypoxanthine phosphoribosyltransferase: hpt.
- Xanthosine 5'-phosphate => Xanthosine. Xanthosine 5'-phosphate + H2O <=> Xanthosine + Orthophosphate (R02719, EC 3.1.3.5). Catalysed by 5'-nucleotidase: MUN80_24465; 5'/3'-nucleotidase: surE.
- Xanthosine <=> Xanthine. Xanthosine + Orthophosphate <=> Xanthine + alpha-D-Ribose 1-phosphate (R02297, EC 2.4.2.1). Catalysed by purine-nucleoside phosphorylase: MUN80_11905.
- XTP => Xanthosine 5'-phosphate. XTP + H2O <=> Xanthosine 5'-phosphate + Diphosphate (R02720, EC 3.6.1.66). Catalysed by XTP/dITP diphosphohydrolase: MUN80_00175.
- dIDP <=> dITP. ATP + dIDP <=> ADP + dITP (R03530, EC 2.7.4.6). Catalysed by nucleoside-diphosphate kinase: MUN80_08035.
- dITP => 2'-Deoxyinosine 5'-phosphate. dITP + H2O <=> 2'-Deoxyinosine 5'-phosphate + Diphosphate (R03531, EC 3.6.1.66). Catalysed by XTP/dITP diphosphohydrolase: MUN80_00175.
- 2'-Deoxyinosine 5'-phosphate => Deoxyinosine. 2'-Deoxyinosine 5'-phosphate + H2O <=> Deoxyinosine + Orthophosphate (R12958, EC 3.1.3.5). Catalysed by 5'-nucleotidase: MUN80_24465; 5'/3'-nucleotidase: surE.
- Deoxyinosine <=> Hypoxanthine. Deoxyinosine + Orthophosphate <=> Hypoxanthine + 2-Deoxy-D-ribose 1-phosphate (R02748, EC 2.4.2.1). Catalysed by purine-nucleoside phosphorylase: MUN80_11905.
- IDP <=> ITP. ATP + IDP <=> ADP + ITP (R00722, EC 2.7.4.6). Catalysed by nucleoside-diphosphate kinase: MUN80_08035.
- dAMP <=> dADP. ATP + dAMP <=> ADP + dADP (R01547, EC 2.7.4.3). Catalysed by adenylate kinase: MUN80_10635.
- dAMP => Deoxyadenosine. dAMP + H2O <=> Deoxyadenosine + Orthophosphate (R02088, EC 3.1.3.5). Catalysed by 5'-nucleotidase: MUN80_24465; 5'/3'-nucleotidase: surE.
- Deoxyadenosine => dAMP. ATP + Deoxyadenosine <=> ADP + dAMP (R02089, EC 2.7.1.76). Catalysed by deoxyadenosine/deoxycytidine kinase: MUN80_11455.
- Deoxyadenosine <=> Adenine. Deoxyadenosine + Orthophosphate <=> Adenine + 2-Deoxy-D-ribose 1-phosphate (R02557, EC 2.4.2.1). Catalysed by purine-nucleoside phosphorylase: MUN80_11905.

This pathway is Nucleotide metabolism - Hymenobacter cellulosivorans.
KEGG pathway hcf01232
Class: Pathway map

Modules complete in this genome
- Adenine ribonucleotide biosynthesis, IMP => ADP,ATP (M00049)
- Guanine ribonucleotide biosynthesis, IMP => GDP,GTP (M00050)
- Pyrimidine ribonucleotide biosynthesis, UMP => UDP/UTP,CDP/CTP (M00052)
- Deoxyribonucleotide biosynthesis, ADP/GDP/CDP/UDP => dATP/dGTP/dCTP/dUTP (M00053)
- Guanine ribonucleotide degradation, GMP => Urate (M00959)
